# Cardiolipin Biosynthesis CL(i-14:0/i-21:0/22:0/i-22:0) (SMP0581954)

Organism: Bos taurus
Category: Metabolite Pathway / Metabolic
Propagated by homology from SMP0486544

## Description
Cardiolipin (CL) is an important component of the inner mitochondrial membrane where it constitutes about 20% of the total lipid composition. It is essential for the optimal function of numerous enzymes that are involved in mitochondrial energy metabolism (Wikipedia). Cardiolipin biosynthesis occurs mainly in the mitochondria, but there also exists an alternative synthesis route for CDP-diacylglycerol that takes place in the endoplasmic reticulum. This second route may supplement this pathway. All membrane-localized enzymes are coloured dark green in the image. First, dihydroxyacetone phosphate (or glycerone phosphate) from glycolysis is used by the cytosolic enzyme glycerol-3-phosphate dehydrogenase [NAD(+)] to synthesize sn-glycerol 3-phosphate. Second, the mitochondrial outer membrane enzyme glycerol-3-phosphate acyltransferase esterifies an acyl-group to the sn-1 position of sn-glycerol 3-phosphate to form 1-acyl-sn-glycerol 3-phosphate (lysophosphatidic acid or LPA). Third, the enzyme 1-acyl-sn-glycerol-3-phosphate acyltransferase converts LPA into phosphatidic acid (PA or 1,2-diacyl-sn-glycerol 3-phosphate) by esterifying an acyl-group to the sn-2 position of the glycerol backbone. PA is then transferred to the inner mitochondrial membrane to continue cardiolipin synthesis. Fourth, magnesium-dependent phosphatidate cytidylyltransferase catalyzes the conversion of PA into CDP-diacylglycerol. Fifth, CDP-diacylglycerol--glycerol-3-phosphate 3-phosphatidyltransferase synthesizes phosphatidylglycerophosphate (PGP). Sixth, phosphatidylglycerophosphatase and protein-tyrosine phosphatase dephosphorylates PGP to form phosphatidylglycerol (PG). Last, cardiolipin synthase catalyzes the synthesis of cardiolipin by transferring a phosphatidyl group from a second CDP-diacylglycerol to PG. It requires a divalent metal cation cofactor.

## Proteins
Glycerol-3-phosphate dehydrogenase [NAD(+)], cytoplasmic (GPD1, Q5EA88); Glycerol-3-phosphate dehydrogenase [NAD(+)], cytoplasmic (GPD1, Q2HJE6); Phosphatidate cytidylyltransferase 2 (CDS2, A0JNC1); CDP-diacylglycerol--glycerol-3-phosphate 3-phosphatidyltransferase, mitochondrial (PGS1, Q2KJ28); Glycerol-3-phosphate acyltransferase; 1-Acyl-sn-glycerol-3-phosphate acyltransferase epsilon; Phosphatidylglycerophosphatase and protein-tyrosine phosphatase 1; Cardiolipin synthase

## Genes in the diagram
GPAM, AGPAT4, PTPMT1, CRLS1

## Metabolites
CDP-DG(i-14:0/i-21:0); Coenzyme A; Cytidine monophosphate; Cytidine triphosphate; Dihydroxyacetone phosphate; Glycerol 3-phosphate; Hydrogen Ion; Isoheneicosanoyl-CoA; Isotetradecanoyl-CoA; LysoPA(i-14:0/0:0); NAD; NADH; PG(16:0/16:0); Phosphate; Pyrophosphate; Water

## Reactions among these elements
1. Dihydroxyacetone phosphate + NADH => Glycerol 3-phosphate + NAD; enzyme: Glycerol-3-phosphate dehydrogenase [NAD(+)], cytoplasmic (GPD1)
2. Isotetradecanoyl-CoA + Glycerol 3-phosphate => Coenzyme A + LysoPA(i-14:0/0:0); enzyme: Glycerol-3-phosphate acyltransferase

## References
PMID 16305752, PMID 16276094, PMID 19393038